A KEGG organism pathway
Organism: Vigna unguiculata (cowpea) (Eukaryotes > Plants > Eudicots > Pea family) (part 13 of 14)
Genes are placed on KEGG's reference pathway by orthology. The organism may not use every step.

Further reactions:
- D-Ribose <=> D-Ribose 5-phosphate. ATP + D-Ribose <=> ADP + D-Ribose 5-phosphate (R01051, EC 2.7.1.15). Catalysed by ribokinase: 114185165, 114185166.
- ADP-ribose <=> D-Ribose 5-phosphate. ADP-ribose + H2O <=> AMP + D-Ribose 5-phosphate (R01054, EC 3.6.1.13, 3.6.1.53). Catalysed by manganese-dependent ADP-ribose/CDP-alcohol diphosphatase: 114162196, 114162277, 114164439, 114177949; ADP-ribose/FAD diphosphatase: 114163854, 114190221.
- L-Asparagine <=> 3-Cyano-L-alanine. L-Asparagine <=> 3-Cyano-L-alanine + H2O (R01267, EC 3.5.5.4, 4.2.1.65). Catalysed by beta-cyano-L-alanine hydratase/nitrilase: 114168387.
- Nicotinamide-beta-riboside <=> Nicotinamide. Nicotinamide-beta-riboside + H2O <=> Nicotinamide + D-Ribose (R01273, EC 3.2.2.3). Catalysed by uridine nucleosidase: URH2, URH1.
- 2-Oxosuccinamate <=> Oxaloacetate. 2-Oxosuccinamate + H2O <=> Oxaloacetate + Ammonia (R00348, EC 3.5.1.3). Catalysed by omega-amidase: 114163954.
- Acyl-[acyl-carrier protein] <=> trans-2,3-Dehydroacyl-[acyl-carrier protein]. Acyl-[acyl-carrier protein] + NADP+ <=> trans-2,3-Dehydroacyl-[acyl-carrier protein] + NADPH + H+ (R01404, EC 1.3.1.10, 1.3.1.-). Catalysed by enoyl-[acyl-carrier protein] reductase I: MOD1; mitochondrial enoyl-[acyl-carrier protein] reductase / trans-2-enoyl-CoA reductase: 114183423.
- 1,4-beta-D-Xylan <=> D-Xylose. D-Xylose + 1,4-beta-D-Xylan <=> 1,4-beta-D-Xylan + H2O (R01433, EC 3.2.1.37). Catalysed by xylan 1,4-beta-xylosidase: 114178706, 114188003, 114192729.
- D-Xylose <=> D-Xylulose (R01432, EC 5.3.1.5). Catalysed by xylose isomerase: 114175323.
- alpha-D-Xylose 1-phosphate <=> UDP-D-xylose. UTP + alpha-D-Xylose 1-phosphate <=> Diphosphate + UDP-D-xylose (R01471, EC 2.7.7.64). Catalysed by UDP-sugar pyrophosphorylase: USP.
- Deoxycytidine <=> dCMP. dCMP + H2O <=> Deoxycytidine + Orthophosphate (R01664, EC 3.1.3.5, 3.1.3.89). Catalysed by 5'/3'-nucleotidase: 114164244, 114166116, 114168071, 114183311; 5'-deoxynucleotidase: 114168288, 114175837.
- Butanoic acid <=> Butanoyl-CoA. ATP + Butanoic acid + CoA <=> AMP + Diphosphate + Butanoyl-CoA (R01176, EC 6.2.1.2). Catalysed by acetate/butyrate---CoA ligase: 114178007, 114186597.
- Pyridoxal <=> Pyridoxine. Pyridoxine + NADP+ <=> Pyridoxal + NADPH + H+ (R01708, EC 1.1.1.65). Catalysed by pyridoxine 4-dehydrogenase: PLR1 (114162694).
- Pyridoxal <=> Pyridoxamine. Pyridoxamine + H2O + Oxygen <=> Pyridoxal + Ammonia + Hydrogen peroxide (R01710, EC 1.4.3.5). Catalysed by pyridoxamine 5'-phosphate oxidase: 114166075.
- Pyridoxal <=> Pyridoxine. Pyridoxine + Oxygen <=> Pyridoxal + Hydrogen peroxide (R01711, EC 1.4.3.5). Catalysed by pyridoxamine 5'-phosphate oxidase: 114166075.
- (R)-S-Lactoylglutathione <=> (R)-Lactate. (R)-S-Lactoylglutathione + H2O <=> Glutathione + (R)-Lactate (R01736, EC 3.1.2.6). Catalysed by hydroxyacylglutathione hydrolase: 114162996, GLX2-1 (114168166), 114183734, 114195399.
- ADP-ribose <=> alpha-D-Ribose 1-phosphate. ADP-ribose + H2O <=> alpha-D-Ribose 1-phosphate + AMP (R01885, EC 3.6.1.21). Catalysed by ADP-sugar diphosphatase: NUDX14.
- D-Glucosamine <=> D-Glucosamine 6-phosphate. ATP + D-Glucosamine <=> ADP + D-Glucosamine 6-phosphate (R01961, EC 2.7.1.1). Catalysed by hexokinase: 114165663, 114169887, 114174675, HXK1, HKL3, 114182319, HXK3.
- Imidazole-4-acetaldehyde <=> Imidazole-4-acetate. Imidazole-4-acetaldehyde + NAD+ + H2O <=> Imidazole-4-acetate + NADH + H+ (R04065, EC 1.2.1.3). Catalysed by aldehyde dehydrogenase (NAD+): 114162343, 114168619, 114173144, ALDH3F1, 114178474, 114179110, 114179122, 114181107, 114184247, ALDH3H1; aldehyde dehydrogenase family 7 member A1: ALDH7B4.
- 5alpha-Pregnane-3,20-dione <=> Progesterone. 5alpha-Pregnane-3,20-dione + NADP+ <=> Progesterone + NADPH + H+ (R02208, EC 1.3.1.22). Catalysed by 3-oxo-5-alpha-steroid 4-dehydrogenase 3 / polyprenol reductase: 114170560.
- Arachidonate <=> Phosphatidylcholine. Phosphatidylcholine + H2O <=> 1-Acyl-sn-glycero-3-phosphocholine + Arachidonate (R01317, EC 3.1.1.4). Catalysed by TAG lipase / steryl ester hydrolase / phospholipase A2 / LPA acyltransferase: 114183429, 114191510.
- Nicotinamide-beta-riboside <=> Nicotinamide D-ribonucleotide. Nicotinamide D-ribonucleotide + H2O <=> Nicotinamide-beta-riboside + Orthophosphate (R02323, EC 3.1.3.5, 3.1.3.-). Catalysed by 5'/3'-nucleotidase: 114164244, 114166116, 114168071, 114183311; pyrimidine and pyridine-specific 5'-nucleotidase: 114184192, 114189837.
- Nicotinamide D-ribonucleotide <=> NAD+. NAD+ + H2O <=> AMP + Nicotinamide D-ribonucleotide (R00103, EC 3.6.1.22, 3.6.1.9). Catalysed by ectonucleotide pyrophosphatase/phosphodiesterase family member 1/3: 114178896, 114180306; NAD+ diphosphatase: 114163958, NUDX19.
- Nicotinamide D-ribonucleotide <=> NAD+. ATP + Nicotinamide D-ribonucleotide <=> Diphosphate + NAD+ (R00137, EC 2.7.7.1, 2.7.7.18). Catalysed by nicotinamide mononucleotide adenylyltransferase: NMNAT.
- Deoxycytidine <=> Deoxyuridine. Deoxycytidine + H2O <=> Deoxyuridine + Ammonia (R02485, EC 3.5.4.5). Catalysed by cytidine deaminase: 114176338, 114182652.
- Deoxyuridine <=> dUMP. ATP + Deoxyuridine <=> ADP + dUMP (R02099, EC 2.7.1.21). Catalysed by thymidine kinase: 114187336, 114188836.
- Deoxyuridine <=> dUMP. dUMP + H2O <=> Deoxyuridine + Orthophosphate (R02102, EC 3.1.3.5, 3.1.3.89). Catalysed by 5'/3'-nucleotidase: 114164244, 114166116, 114168071, 114183311; 5'-deoxynucleotidase: 114168288, 114175837.
- Cinnamaldehyde <=> Cinnamoyl-CoA. Cinnamaldehyde + CoA + NADP+ <=> Cinnamoyl-CoA + NADPH + H+ (R02506, EC 1.2.1.44). Catalysed by cinnamoyl-CoA reductase: 114166279, 114185415.
- Cinnamoyl-CoA <=> trans-Cinnamate. ATP + trans-Cinnamate + CoA <=> AMP + Diphosphate + Cinnamoyl-CoA (R02255, EC 6.2.1.12). Catalysed by 4-coumarate--CoA ligase: 114164834, 114168342, 114170494, 114173039, 4CL3, 114177343, 114177449, 114177559, 114182425, 114182486, 114185049, 114185517, ACOS5, 114196041.
- (R)-S-Lactoylglutathione <=> Methylglyoxal. (R)-S-Lactoylglutathione <=> Glutathione + Methylglyoxal (R02530, EC 4.4.1.5). Catalysed by lactoylglutathione lyase: 114163778, 114170033, 114176201, 114179549, 114181221, 114189066.
- Prostaglandin F2alpha <=> Prostaglandin E2. Prostaglandin F2alpha + NADP+ <=> Prostaglandin E2 + NADPH + H+ (R02581, EC 1.1.1.184, 1.1.1.189). Catalysed by carbonyl reductase 1: 114169512, 114178882, 114179349.
- Prostaglandin E2 <=> Prostaglandin H2. Prostaglandin H2 <=> Prostaglandin E2 (R02265, EC 5.3.99.3). Catalysed by microsomal prostaglandin-E synthase 2: 114162112, 114181991; cytosolic prostaglandin-E synthase: 114181248.
- N-Trimethyl-2-aminoethylphosphonate <=> CMP-N-trimethyl-2-aminoethylphosphonate. CTP + N-Trimethyl-2-aminoethylphosphonate <=> Diphosphate + CMP-N-trimethyl-2-aminoethylphosphonate (R02590, EC 2.7.7.15). Catalysed by choline-phosphate cytidylyltransferase: 114164591, 114194402.
- beta-D-Fructose 2,6-bisphosphate <=> beta-D-Fructose 6-phosphate. beta-D-Fructose 2,6-bisphosphate + H2O <=> beta-D-Fructose 6-phosphate + Orthophosphate (R02731, EC 3.1.3.46). Catalysed by 6-phosphofructo-2-kinase / fructose-2,6-biphosphatase 3: 114188864, 114195280.
- beta-D-Fructose 6-phosphate <=> alpha-D-Glucose 6-phosphate. alpha-D-Glucose 6-phosphate <=> beta-D-Fructose 6-phosphate (R02740, EC 5.3.1.9). Catalysed by glucose-6-phosphate isomerase: 114163899, 114164034, 114182764, 114195620.
- 2-Deoxy-D-ribose 5-phosphate <=> Deoxyribose. 2-Deoxy-D-ribose 5-phosphate + ADP <=> Deoxyribose + ATP (R02750, EC 2.7.1.15). Catalysed by ribokinase: 114185165, 114185166.
- 3-Oxoacyl-[acyl-carrier protein] <=> (3R)-3-Hydroxyacyl-[acyl-carrier protein]. (3R)-3-Hydroxyacyl-[acyl-carrier protein] + NADP+ <=> 3-Oxoacyl-[acyl-carrier protein] + NADPH + H+ (R02767, EC 1.1.1.100). Catalysed by 3-oxoacyl-[acyl-carrier protein] reductase: 114162829, 114179958, 114181982.
- (3R)-3-Hydroxyacyl-[acyl-carrier protein] <=> trans-2,3-Dehydroacyl-[acyl-carrier protein]. (3R)-3-Hydroxyacyl-[acyl-carrier protein] <=> trans-2,3-Dehydroacyl-[acyl-carrier protein] + H2O (R10208, EC 4.2.1.59). Catalysed by 3-hydroxyacyl-[acyl-carrier-protein] dehydratase: 114176047, 114187662.
- UDPMurNAc(oyl-L-Ala-D-gamma-Glu-L-Lys-D-Ala-D-Ala) <=> MurAc(oyl-L-Ala-D-gamma-Glu-L-Lys-D-Ala-D-Ala)-diphospho-undecaprenol. UDPMurNAc(oyl-L-Ala-D-gamma-Glu-L-Lys-D-Ala-D-Ala) + di-trans,poly-cis-Undecaprenyl phosphate <=> UMP + MurAc(oyl-L-Ala-D-gamma-Glu-L-Lys-D-Ala-D-Ala)-diphospho-undecaprenol (R05629, EC 2.7.8.13). Catalysed by phospho-N-acetylmuramoyl-pentapeptide-transferase: TRANS11.
- MurAc(oyl-L-Ala-D-gamma-Glu-L-Lys-D-Ala-D-Ala)-diphospho-undecaprenol <=> Undecaprenyl-diphospho-N-acetylmuramoyl-(N-acetylglucosamine)-L-alanyl-gamma-D-glutamyl-L-lysyl-D-alanyl-D-alanine. MurAc(oyl-L-Ala-D-gamma-Glu-L-Lys-D-Ala-D-Ala)-diphospho-undecaprenol + UDP-N-acetyl-alpha-D-glucosamine <=> Undecaprenyl-diphospho-N-acetylmuramoyl-(N-acetylglucosamine)-L-alanyl-gamma-D-glutamyl-L-lysyl-D-alanyl-D-alanine + UDP (R05662, EC 2.4.1.227). Catalysed by UDP-N-acetylglucosamine--N-acetylmuramyl-(pentapeptide) pyrophosphoryl-undecaprenol N-acetylglucosamine transferase: 114177781.
- XTP <=> Xanthosine 5'-phosphate. XTP + H2O <=> Xanthosine 5'-phosphate + Diphosphate (R02720, EC 3.6.1.66). Catalysed by XTP/dITP diphosphohydrolase: 114189890.
- Tropine <=> Tropinone. Tropine + NADP+ <=> Tropinone + NADPH + H+ (R02832, EC 1.1.1.206). Catalysed by tropinone reductase I: 114169846, 114169847, 114169848, 114169849, 114169851, 114169852, 114169853, 114183171, 114183172, 114183193, 114183201, 114183604, 114183605, 114184063, 114184109, 114184110, 114184261, 114185468, 114185478, 114185830.
- Pantetheine <=> Pantetheine 4'-phosphate. ATP + Pantetheine <=> ADP + Pantetheine 4'-phosphate (R02971, EC 2.7.1.33). Catalysed by type II pantothenate kinase: PANK1.
- Leukotriene B4 <=> Leukotriene A4. Leukotriene A4 + H2O <=> Leukotriene B4 (R03057, EC 3.3.2.6). Catalysed by leukotriene-A4 hydrolase: 114190641.
- 3-Mercaptolactate <=> Mercaptopyruvate. 3-Mercaptolactate + NAD+ <=> Mercaptopyruvate + NADH + H+ (R03104, EC 1.1.1.27). Catalysed by L-lactate dehydrogenase: 114174313, 114178483.
- Kaempferol <=> Dihydrokaempferol. Dihydrokaempferol + 2-Oxoglutarate + Oxygen <=> Kaempferol + Succinate + CO2 + H2O (R03126, EC 1.14.20.6). Catalysed by flavonol synthase: 114180972, FLS1.
- 4-Trimethylammoniobutanal <=> 4-Trimethylammoniobutanoate. 4-Trimethylammoniobutanal + NAD+ + H2O <=> 4-Trimethylammoniobutanoate + NADH + H+ (R03283, EC 1.2.1.3). Catalysed by aldehyde dehydrogenase (NAD+): 114162343, 114168619, 114173144, ALDH3F1, 114178474, 114179110, 114179122, 114181107, 114184247, ALDH3H1; aldehyde dehydrogenase family 7 member A1: ALDH7B4.
- 1D-myo-Inositol 3,4,5,6-tetrakisphosphate <=> 1D-myo-Inositol 1,3,4,5,6-pentakisphosphate. ATP + 1D-myo-Inositol 3,4,5,6-tetrakisphosphate <=> ADP + 1D-myo-Inositol 1,3,4,5,6-pentakisphosphate (R03479, EC 2.7.1.134). Catalysed by inositol-1,3,4-trisphosphate 5/6-kinase / inositol-tetrakisphosphate 1-kinase: 114163097, 114174259, ITPK1, 114178345, 114189841.
- 2-Hydroxyglutarate <=> 2-Oxoglutarate. 2-Hydroxyglutarate + FAD <=> 2-Oxoglutarate + FADH2 (R03534, EC 1.1.99.2). Catalysed by 2-hydroxyglutarate dehydrogenase: 114181963.
- 3'-AMP <=> Adenosine. 3'-AMP + H2O <=> Adenosine + Orthophosphate (R01562, EC 3.1.3.6). Catalysed by 5'/3'-nucleotidase: 114164244, 114166116, 114168071, 114183311.
- 3'-UMP <=> Uridine. 3'-UMP + H2O <=> Uridine + Orthophosphate (R01877, EC 3.1.3.6). Catalysed by 5'/3'-nucleotidase: 114164244, 114166116, 114168071, 114183311.
- Cyanate <=> Carbamate. Cyanate + H+ + HCO3- <=> CO2 + Carbamate (R03546, EC 4.2.1.104). Catalysed by cyanate lyase: CYN (114190386).
- Carbamate <=> Carbamoyl phosphate. ATP + Carbamate <=> ADP + Carbamoyl phosphate (R01395, EC 6.3.5.5). Catalysed by carbamoyl-phosphate synthase large subunit: CARB; carbamoyl-phosphate synthase small subunit: 114178352, 114188512, 114191400, 114195887.
- L-Selenocysteine <=> L-Alanine + Hydrogen selenide. L-Selenocysteine + Reduced acceptor <=> Hydrogen selenide + L-Alanine + Acceptor (R03599, EC 4.4.1.16). Catalysed by cysteine desulfurase / selenocysteine lyase: CPNIFS (114188124).
- (9Z,11E)-(13S)-13-Hydroperoxyoctadeca-9,11-dienoic acid <=> Linoleate. Linoleate + Oxygen <=> (9Z,11E)-(13S)-13-Hydroperoxyoctadeca-9,11-dienoic acid (R03626, EC 1.13.11.12). Catalysed by lipoxygenase: 114164525, LOX3, 114166515, 114169189, 114177409, LOX6, 114187243, 114188618.
- Linoleate <=> Phosphatidylcholine. Phosphatidylcholine + H2O <=> 1-Acyl-sn-glycero-3-phosphocholine + Linoleate (R07064, EC 3.1.1.4). Catalysed by TAG lipase / steryl ester hydrolase / phospholipase A2 / LPA acyltransferase: 114183429, 114191510.
- Glutaminyl-tRNA <=> L-Glutamine. ATP + L-Glutamine + tRNA(Gln) <=> AMP + Diphosphate + Glutaminyl-tRNA (R03652, EC 6.1.1.18). Catalysed by glutaminyl-tRNA synthetase: OVA9 (114191567).
- Aminoacetone <=> Methylglyoxal. Aminoacetone + H2O + Oxygen <=> Methylglyoxal + Ammonia + Hydrogen peroxide (R02529, EC 1.4.3.21). Catalysed by primary-amine oxidase: 114164078, 114164171, 114164670, 114164680, 114167043, 114173439, 114175573, 114176534, 114177557, 114180751, 114190870, 114191415, 114192035, AO1.
- Phylloquinone <=> Phylloquinol. Phylloquinone + NADH + H+ <=> Phylloquinol + NAD+ (R03816, EC 1.6.5.2). Catalysed by NAD(P)H dehydrogenase (quinone): 114168298, 114169829, 114170012, 114178973, 114185669, 114188841, 114189080, 114193396.
- Tryparedoxin <=> Tryparedoxin disulfide. 2'-Deoxyribonucleoside diphosphate + Tryparedoxin disulfide + H2O <=> Ribonucleoside diphosphate + Tryparedoxin (R08363, EC 1.17.4.1). Catalysed by ribonucleoside-diphosphate reductase subunit M1: 114179589, 114196175; ribonucleoside-diphosphate reductase subunit M2: TSO2, 114180721.
- Protein lysine <=> Protein N6-methyl-L-lysine. Protein lysine + S-Adenosyl-L-methionine <=> Protein N6-methyl-L-lysine + S-Adenosyl-L-homocysteine (R03875, EC 2.1.1.354, 2.1.1.355, 2.1.1.356, 2.1.1.357, 2.1.1.368, 2.1.1.369, 2.1.1.60). Catalysed by [histone H3]-lysine9 N-trimethyltransferase EHMT: 114173754, 114174166, SUVH4 (114193765); [histone H3]-lysine4/36 N-trimethyltransferase SMYD: SDG37 (114162519); [histone H3]-lysine27 N-trimethyltransferase EZH2: 114191522; [histone H3]-lysine36 N-dimethyltransferase SETMAR: SDG20 (114182263); calmodulin-lysine N-methyltransferase: 114179143; [histone H3]-lysine4 N-trimethyltransferase ATXR3: SDG2 (114184853); [histone H3]-lysine9 N-dimethyltransferase: 114168317, 114182574; [histone H3]-lysine27 N-methyltransferase: 114162816, ATXR6 (114185055).
- Protein N6-methyl-L-lysine <=> Protein N6,N6-dimethyl-L-lysine. S-Adenosyl-L-methionine + Protein N6-methyl-L-lysine <=> S-Adenosyl-L-homocysteine + Protein N6,N6-dimethyl-L-lysine (R04866, EC 2.1.1.354, 2.1.1.355, 2.1.1.356, 2.1.1.357, 2.1.1.368, 2.1.1.60). Catalysed by [histone H3]-lysine9 N-trimethyltransferase EHMT: 114173754, 114174166, SUVH4; [histone H3]-lysine4/36 N-trimethyltransferase SMYD: SDG37; [histone H3]-lysine27 N-trimethyltransferase EZH2: 114191522; [histone H3]-lysine36 N-dimethyltransferase SETMAR: SDG20; calmodulin-lysine N-methyltransferase: 114179143; [histone H3]-lysine4 N-trimethyltransferase ATXR3: SDG2; [histone H3]-lysine9 N-dimethyltransferase: 114168317, 114182574.
- Protein N6,N6-dimethyl-L-lysine <=> Protein N6,N6,N6-trimethyl-L-lysine. S-Adenosyl-L-methionine + Protein N6,N6-dimethyl-L-lysine <=> S-Adenosyl-L-homocysteine + Protein N6,N6,N6-trimethyl-L-lysine (R04867, EC 2.1.1.354, 2.1.1.355, 2.1.1.356, 2.1.1.60). Catalysed by [histone H3]-lysine9 N-trimethyltransferase EHMT: 114173754, 114174166, SUVH4; [histone H3]-lysine4/36 N-trimethyltransferase SMYD: SDG37; [histone H3]-lysine27 N-trimethyltransferase EZH2: 114191522; calmodulin-lysine N-methyltransferase: 114179143; [histone H3]-lysine4 N-trimethyltransferase ATXR3: SDG2.
- Glutaminyl-tRNA <=> L-Glutamyl-tRNA(Gln). Glutaminyl-tRNA + L-Glutamate + Orthophosphate + ADP <=> L-Glutamyl-tRNA(Gln) + L-Glutamine + ATP + H2O (R03905, EC 6.3.5.7). Catalysed by aspartyl-tRNA(Asn)/glutamyl-tRNA(Gln) amidotransferase subunit A: 114186752; aspartyl-tRNA(Asn)/glutamyl-tRNA(Gln) amidotransferase subunit B: GATB (114179034); aspartyl-tRNA(Asn)/glutamyl-tRNA(Gln) amidotransferase subunit C: 114192161.
- 1,4-beta-D-Xylan <=> UDP-D-xylose. UDP-D-xylose + 1,4-beta-D-Xylan <=> UDP + 1,4-beta-D-Xylan (R03928, EC 2.4.2.24). Catalysed by 1,4-beta-D-xylan synthase: CSLD5 (114186302).
- 3'-CMP <=> Cytidine. 3'-CMP + H2O <=> Cytidine + Orthophosphate (R02370, EC 3.1.3.6). Catalysed by 5'/3'-nucleotidase: 114164244, 114166116, 114168071, 114183311.
- 3-Hydroxyisovaleryl-CoA <=> 3-Methylcrotonyl-CoA. 3-Hydroxyisovaleryl-CoA <=> 3-Methylcrotonyl-CoA + H2O (R04137, EC 4.2.1.17). Catalysed by enoyl-CoA hydratase: ECHIA.
- Globoside <=> alpha-D-Galactosyl-(1->4)-beta-D-galactosyl-(1->4)-beta-D-glucosyl-(1<->1)-ceramide. alpha-D-Galactosyl-(1->4)-beta-D-galactosyl-(1->4)-beta-D-glucosyl-(1<->1)-ceramide + N-Acetyl-D-galactosamine <=> Globoside + H2O (R04184, EC 3.2.1.52). Catalysed by hexosaminidase: 114163913, HEXO1, 114192397, 114194795.
- alpha-D-Galactosyl-(1->4)-beta-D-galactosyl-(1->4)-beta-D-glucosyl-(1<->1)-ceramide <=> Lactosylceramide. alpha-D-Galactosyl-(1->4)-beta-D-galactosyl-(1->4)-beta-D-glucosyl-(1<->1)-ceramide + H2O <=> D-Galactose + Lactosylceramide (R03618, EC 3.2.1.22). Catalysed by alpha-galactosidase: 114164233, 114180361, 114183116.
- (2S,3S)-3-Hydroxy-2-methylbutanoyl-CoA <=> 2-Methylbut-2-enoyl-CoA. (2S,3S)-3-Hydroxy-2-methylbutanoyl-CoA <=> 2-Methylbut-2-enoyl-CoA + H2O (R04204, EC 4.2.1.17). Catalysed by enoyl-CoA hydratase: ECHIA.
- 2-Methylbut-2-enoyl-CoA <=> (S)-2-Methylbutanoyl-CoA. (S)-2-Methylbutanoyl-CoA + Acceptor <=> 2-Methylbut-2-enoyl-CoA + Reduced acceptor (R03172, EC 1.3.8.7). Catalysed by acyl-CoA dehydrogenase: IBR3.
- 2-Aminoethylphosphonate <=> CMP-2-aminoethylphosphonate. CTP + 2-Aminoethylphosphonate <=> Diphosphate + CMP-2-aminoethylphosphonate (R04247, EC 2.7.7.14). Catalysed by ethanolamine-phosphate cytidylyltransferase: 114178629, PECT1.
- CMP-2-aminoethylphosphonate <=> Diacylglyceryl-2-aminoethylphosphonate. CMP-2-aminoethylphosphonate + 1,2-Diacyl-sn-glycerol <=> CMP + Diacylglyceryl-2-aminoethylphosphonate (R04920, EC 2.7.8.1). Catalysed by ethanolaminephosphotransferase: 114168161, 114173450.
- O-1-Alk-1-enyl-2-acyl-sn-glycero-3-phosphoethanolamine <=> 1-Alkenyl-2-acylglycerol. O-1-Alk-1-enyl-2-acyl-sn-glycero-3-phosphoethanolamine + H2O <=> 1-Alkenyl-2-acylglycerol + Ethanolamine phosphate (R07381, EC 3.1.4.3). Catalysed by phospholipase C: NPC6, 114166817, NPC2, NPC1.
- O-1-Alk-1-enyl-2-acyl-sn-glycero-3-phosphoethanolamine <=> 1-Alkenyl-2-acylglycerol. O-1-Alk-1-enyl-2-acyl-sn-glycero-3-phosphoethanolamine + CMP <=> 1-Alkenyl-2-acylglycerol + CDP-ethanolamine (R07384, EC 2.7.8.1). Catalysed by ethanolaminephosphotransferase: 114168161, 114173450.
- O-1-Alk-1-enyl-2-acyl-sn-glycero-3-phosphoethanolamine <=> 2-Acyl-1-(1-alkenyl)-sn-glycero-3-phosphate. O-1-Alk-1-enyl-2-acyl-sn-glycero-3-phosphoethanolamine + H2O <=> 2-Acyl-1-(1-alkenyl)-sn-glycero-3-phosphate + Ethanolamine (R07385, EC 3.1.4.4). Catalysed by phospholipase D3/4: 114162311.
- Phosphatidylinositol-3,4,5-trisphosphate <=> 1-Phosphatidyl-D-myo-inositol 4,5-bisphosphate. Phosphatidylinositol-3,4,5-trisphosphate + H2O <=> 1-Phosphatidyl-D-myo-inositol 4,5-bisphosphate + Orthophosphate (R04513, EC 3.1.3.67). Catalysed by phosphatidylinositol-3,4,5-trisphosphate 3-phosphatase and dual-specificity protein phosphatase PTEN: 114173905, PTEN1, PEN2.
- D-Galactosyl-N-acetyl-D-galactosaminyl-(N-acetylneuraminyl)-D-galactosyl-D-glucosylceramide <=> N-Acetyl-D-galactosaminyl-(N-acetylneuraminyl)-D-galactosyl-D-glucosylceramide. D-Galactosyl-N-acetyl-D-galactosaminyl-(N-acetylneuraminyl)-D-galactosyl-D-glucosylceramide + H2O <=> N-Acetyl-D-galactosaminyl-(N-acetylneuraminyl)-D-galactosyl-D-glucosylceramide + D-Galactose (R04633, EC 3.2.1.23). Catalysed by beta-galactosidase: BGAL17.
- N-Acetyl-D-galactosaminyl-(N-acetylneuraminyl)-D-galactosyl-D-glucosylceramide <=> GM3. N-Acetyl-D-galactosaminyl-(N-acetylneuraminyl)-D-galactosyl-D-glucosylceramide + H2O <=> GM3 + N-Acetyl-D-galactosamine (R04586, EC 3.2.1.52). Catalysed by hexosaminidase: 114163913, HEXO1, 114192397, 114194795.
- 5-Hydroxyindoleacetaldehyde <=> 5-Hydroxyindoleacetate. 5-Hydroxyindoleacetaldehyde + NAD+ + H2O <=> 5-Hydroxyindoleacetate + H+ + NADH (R04903, EC 1.2.1.3). Catalysed by aldehyde dehydrogenase (NAD+): 114162343, 114168619, 114173144, ALDH3F1, 114178474, 114179110, 114179122, 114181107, 114184247, ALDH3H1; aldehyde dehydrogenase family 7 member A1: ALDH7B4.
- 5-Hydroxykynurenamine <=> 5-Hydroxykynurenine. 5-Hydroxykynurenamine + CO2 <=> 5-Hydroxykynurenine (R04909, EC 4.1.1.28). Catalysed by aromatic-L-amino-acid/L-tryptophan decarboxylase: AAS, 114187638.
- L-Selenocystathionine <=> Selenohomocysteine. L-Selenocystathionine + H2O <=> Selenohomocysteine + Ammonia + Pyruvate (R04941, EC 4.4.1.13). Catalysed by cysteine-S-conjugate beta-lyase: CBL.
- Selenohomocysteine <=> L-Selenomethionine. Selenohomocysteine + 5-Methyltetrahydropteroyltri-L-glutamate <=> L-Selenomethionine + Tetrahydropteroyltri-L-glutamate (R09365, EC 2.1.1.14). Catalysed by 5-methyltetrahydropteroyltriglutamate--homocysteine methyltransferase: ATMS1, 114182737, 114190227.
- L-Selenomethionine <=> Methaneselenol. L-Selenomethionine + H2O <=> Methaneselenol + Ammonia + 2-Oxobutanoate (R04770, EC 4.4.1.11). Catalysed by methionine-gamma-lyase: 114187289, 114191725.
- L-Selenomethionine <=> Se-Methylselenomethionine. S-Adenosyl-L-methionine + L-Selenomethionine <=> S-Adenosyl-L-homocysteine + Se-Methylselenomethionine (R04772, EC 2.1.1.12). Catalysed by methionine S-methyltransferase: MMT (114187894).
- L-Selenomethionine <=> Selenomethionyl-tRNA(Met). ATP + L-Selenomethionine + tRNA(Met) <=> AMP + Diphosphate + Selenomethionyl-tRNA(Met) (R04773, EC 6.1.1.10). Catalysed by methionyl-tRNA synthetase: 114169643, OVA1 (114192176).
- GA1 <=> GA2. GA1 + H2O <=> GA2 + D-Galactose (R05112, EC 3.2.1.23). Catalysed by beta-galactosidase: BGAL17.
- GA2 <=> Lactosylceramide. GA2 + H2O <=> Lactosylceramide + N-Acetyl-D-galactosamine (R03492, EC 3.2.1.52). Catalysed by hexosaminidase: 114163913, HEXO1, 114192397, 114194795.
- Guanosine 3'-phosphate <=> Guanosine. Guanosine 3'-phosphate + H2O <=> Guanosine + Orthophosphate (R02148, EC 3.1.3.6). Catalysed by 5'/3'-nucleotidase: 114164244, 114166116, 114168071, 114183311.
- trans-3-Chloroacrylic acid <=> trans-3-Chloroallyl aldehyde. trans-3-Chloroallyl aldehyde + H2O <=> trans-3-Chloroacrylic acid + 2 H+ (R05237, EC 1.2.1.3). Catalysed by aldehyde dehydrogenase (NAD+): 114162343, 114168619, 114173144, ALDH3F1, 114178474, 114179110, 114179122, 114181107, 114184247, ALDH3H1.
- trans-3-Chloroallyl aldehyde <=> trans-3-Chloro-2-propene-1-ol. trans-3-Chloro-2-propene-1-ol + NAD+ <=> trans-3-Chloroallyl aldehyde + NADH + H+ (R05233, EC 1.1.1.1). Catalysed by alcohol dehydrogenase: 114166261, 114182267, 114183245; S-(hydroxymethyl)glutathione dehydrogenase / alcohol dehydrogenase: 114162918, 114169679, 114187545, 114187869, 114190551, 114195669.
- cis-3-Chloroacrylic acid <=> cis-3-Chloroallyl aldehyde. cis-3-Chloroallyl aldehyde + H2O <=> cis-3-Chloroacrylic acid + 2 H+ (R05238, EC 1.2.1.3). Catalysed by aldehyde dehydrogenase (NAD+): 114162343, 114168619, 114173144, ALDH3F1, 114178474, 114179110, 114179122, 114181107, 114184247, ALDH3H1.
- cis-3-Chloroallyl aldehyde <=> cis-3-Chloro-2-propene-1-ol. cis-3-Chloro-2-propene-1-ol + NAD+ <=> cis-3-Chloroallyl aldehyde + NADH + H+ (R05234, EC 1.1.1.1). Catalysed by alcohol dehydrogenase: 114166261, 114182267, 114183245; S-(hydroxymethyl)glutathione dehydrogenase / alcohol dehydrogenase: 114162918, 114169679, 114187545, 114187869, 114190551, 114195669.
- Chloroacetic acid <=> Chloroacetaldehyde. Chloroacetaldehyde + NAD+ + H2O <=> Chloroacetic acid + NADH + H+ (R05286, EC 1.2.1.3). Catalysed by aldehyde dehydrogenase (NAD+): 114162343, 114168619, 114173144, ALDH3F1, 114178474, 114179110, 114179122, 114181107, 114184247, ALDH3H1.
- 1-Phosphatidyl-1D-myo-inositol 3,5-bisphosphate <=> 1-Phosphatidyl-1D-myo-inositol 3-phosphate. ATP + 1-Phosphatidyl-1D-myo-inositol 3-phosphate <=> ADP + 1-Phosphatidyl-1D-myo-inositol 3,5-bisphosphate (R05802, EC 2.7.1.150). Catalysed by 1-phosphatidylinositol-3-phosphate 5-kinase: FAB1B (114166794), FAB1C (114177819), FAB1A (114177926), FAB1D (114189700).
- L-Allothreonine <=> Glycine. L-Allothreonine <=> Glycine + Acetaldehyde (R06171, EC 4.1.2.48). Catalysed by threonine aldolase: 114187113, 114192078.
- Kaempferol <=> Quercetin. Kaempferol + [Reduced NADPH---hemoprotein reductase] + Oxygen <=> Quercetin + [Oxidized NADPH---hemoprotein reductase] + H2O (R06538, EC 1.14.14.82). Catalysed by flavonoid 3'-monooxygenase: TT7.
- (-)-Epicatechin <=> Cyanidin. (-)-Epicatechin + 2 NADP+ <=> Cyanidin + 2 NADPH + H+ (R06542, EC 1.3.1.77). Catalysed by anthocyanidin reductase: 114176923, 114179528.
- Cyanidin <=> Leucocyanidin. Cyanidin + Succinate + CO2 + 2 H2O <=> Leucocyanidin + 2-Oxoglutarate + Oxygen + H+ (R05036, EC 1.14.20.4). Catalysed by anthocyanidin synthase: LDOX.
- Leucocyanidin <=> Taxifolin. Leucocyanidin + NADP+ <=> Taxifolin + NADPH + H+ (R03636, EC 1.1.1.219). Catalysed by bifunctional dihydroflavonol 4-reductase/flavanone 4-reductase: 114191920, 114193233, 114193234, 114193708.
- Leucocyanidin <=> Taxifolin. Leucocyanidin + 2-Oxoglutarate + Oxygen <=> Taxifolin + Succinate + CO2 + H2O (R05723, EC 1.14.20.4). Catalysed by anthocyanidin synthase: LDOX.
- 1-(1-Alkenyl)-sn-glycero-3-phosphoethanolamine <=> O-1-Alk-1-enyl-2-acyl-sn-glycero-3-phosphoethanolamine. O-1-Alk-1-enyl-2-acyl-sn-glycero-3-phosphoethanolamine + H2O <=> 1-(1-Alkenyl)-sn-glycero-3-phosphoethanolamine + Carboxylate (R07379, EC 3.1.1.4). Catalysed by TAG lipase / steryl ester hydrolase / phospholipase A2 / LPA acyltransferase: 114183429, 114191510.
- Teasterone <=> Cathasterone. Cathasterone + Oxygen + Reduced acceptor <=> Teasterone + H2O + Acceptor (R07431, EC 1.14.-.-). Catalysed by 3-epi-6-deoxocathasterone 23-monooxygenase: ROT3, 114179716; 3-epi-6-deoxocathasterone 23-monooxygenase: CYP90D1.
- Cathasterone <=> 6-Oxocampestanol. 6-Oxocampestanol + Oxygen + NADPH <=> Cathasterone + NADP+ + H2O (R07430, EC 1.14.13.-). Catalysed by steroid 22S-hydroxylase: DWF4, 114179641.
- Campestanol <=> 6-Deoxocathasterone. Campestanol + Oxygen + [Reduced NADPH---hemoprotein reductase] <=> 6-Deoxocathasterone + [Oxidized NADPH---hemoprotein reductase] + H2O (R07454, EC 1.14.14.178). Catalysed by steroid 22S-hydroxylase: DWF4, 114179641.
- Typhasterol <=> Castasterone. Typhasterol + NADPH + H+ + Oxygen <=> Castasterone + NADP+ + H2O (R07470, EC 1.14.-.-). Catalysed by typhasterol/6-deoxotyphasterol 2alpha-hydroxylase: 114166699.
- Abscisic acid glucose ester <=> Abscisate. Abscisate + UDP-glucose <=> Abscisic acid glucose ester + UDP (R07575, EC 2.4.1.263). Catalysed by abscisate beta-glucosyltransferase: 114179728.
- Daidzin <=> Daidzein. Daidzein + UDP-glucose <=> Daidzin + UDP (R07720, EC 2.4.1.170). Catalysed by isoflavone 7-O-glucosyltransferase: 114181375, 114181452.

This pathway is Metabolic pathways - Vigna unguiculata (cowpea).
KEGG pathway vun01100
